Propanoate metabolism in Eubacterium brachy ATCC 33089
Subsystem of AGORA 1.03 Eubacterium brachy ATCC 33089, a genome-scale metabolic model of Eubacterium brachy ATCC 33089. It holds 6 reactions and 9 genes.

1. 2-Hydroxybutyrate:NAD+ Oxidoreductase (2HBO), EC 1.1.1.27
   2-Hydroxybutyrate + NAD+ <=> 2-Oxobutanoate + H+ + NADH  (cytosol)
   Genes: g.209880.CDS.250

2. Acetoacetyl Coenzyme A:Acetate Coa-Transferase (AACOAT), EC 6.2.1.16
   acetoacetate + ATP + CoA => Acetoacetyl-CoA + AMP + Diphosphate  (cytosol)
   Genes: (g.209880.CDS.757 or g.209880.CDS.690 or g.209880.CDS.892 or g.209880.CDS.548 or g.209880.CDS.137) and unknown gene

3. 3-Oxopropanoate:NADP+ oxidoreductase (decarboxylating, CoA-acetylating) (MMSAD5)
   CoA + 3-oxopropanoate + NADP+ <=> H+ + Malonyl-CoA + NADPH  (cytosol)
   Genes: g.209880.CDS.774

4. Malonyl CoA pyruvate carboxytransferase (MALCOAPYRCT)
   Malonyl-CoA + pyruvate <=> Acetyl-CoA + Oxaloacetate  (cytosol)
   Genes: g.209880.CDS.785

5. S 2 Methyl 3 oxopropanoyl CoA pyruvate carboxyltransferase (PYRCT)
   (S)-methylmalonyl-CoA(5-) + pyruvate <=> Oxaloacetate + Propanoyl-CoA  (cytosol)
   Genes: g.209880.CDS.785

6. Propionate kinase (PPAKr), EC 2.7.2.15
   ADP + Propanoyl phosphate <=> ATP + propionate  (cytosol)
   Genes: g.209880.CDS.889